E3M17 (sirno/niche_expansion_data): genome-scale metabolic model of an organism or community that the file does not name
File E3M17.xml in the GitHub repository sirno/niche_expansion_data.
Description: This model was built with CarveMe version 1.2.2

The model has 1948 reactions, 1395 metabolites and 860 genes. Metabolites by compartment: cytosol 931, periplasm 255, extracellular space 209.
The model file names no subsystems; reactions are grouped by the subsystem or pathway that their identifiers have in BiGG, VMH, KEGG or MetaCyc, so a group may be only a fragment of its pathway.

Subsystems (reactions, genes):
- Exchange and demand reactions: 207, 0
- Transport, Inner Membrane: 169, 74
- Cofactor and Prosthetic Group Biosynthesis: 145, 128
- Glycerophospholipid metabolism: 133, 18
- Cell Envelope Biosynthesis: 107, 41
- Nucleotide Salvage Pathway: 104, 58
- Alternate Carbon Metabolism: 99, 67
- Transport, Outer Membrane Porin: 98, 5
- Transport: 93, 69
- Membrane Lipid Metabolism: 51, 26
- Lipopolysaccharide Biosynthesis / Recycling: 45, 24
- Inorganic Ion Transport and Metabolism: 43, 36
- Transport, extracellular: 36, 18
- Transport, Outer Membrane: 32, 19
- Murein Recycling: 27, 21
- Arginine and proline metabolism: 27, 24
- Oxidative Phosphorylation: 26, 49
- Purine and Pyrimidine Biosynthesis: 21, 19
- Tyrosine, Tryptophan, and Phenylalanine Metabolism: 20, 21
- Glycolysis / Gluconeogenesis: 19, 28
- PHAs Metabolism: 19, 2
- Membrane Metabolism: 18, 8
- Reactions with no subsystem: 18, 16
- Valine, leucine, and isoleucine metabolism: 17, 14
- Lysine metabolism: 16, 5
- Fatty Acid Metabolism: 16, 3
- Methionine Metabolism: 15, 12
- Fatty acid synthesis: 15, 6
- Cysteine Metabolism: 14, 24
- Nitrogen metabolism: 14, 11
- Pentose phosphate pathway: 14, 14
- Aromatic Compounds Degradation, Toluene Pathway: 11, 1
- Citric Acid Cycle: 11, 16
- Folate Metabolism: 11, 14
- Threonine and Lysine Metabolism: 11, 13
- Murein Biosynthesis: 11, 7
- Histidine metabolism: 10, 11
- Pyruvate metabolism: 9, 14
- 4 hydroxyphenylacetate catabolism: 8, 2
- Carbohydrates and related molecules: 8, 4
- Mannan Metabolism: 8, 2
- Glycine and Serine Metabolism: 7, 9
- Alanine and Aspartate Metabolism: 6, 6
- Fatty acid activation: 6, 1
- Xylan Metabolism: 6, 5
- Glutamate metabolism: 6, 7
- Aromatic Compound degradation: 5, 2
- Vitamins and Cofactor Biosynthesis: 5, 3
- Sulfur metabolism: 5, 4
- Amino Acid Metabolism: 5, 4
- Putative Transporters: 5, 2
- Anaplerotic Reactions: 5, 5
- Methylglyoxal Metabolism: 4, 7
- NAD Metabolism: 4, 3
- Aromatic Acid Breakdown: 3, 3
- Fatty Acid Degradation: 3, 2
- Lipids: 3, 6
- Nucleotides and nucleic acids: 3, 2
- Purine metabolism: 3, 1
- ATP-driven transport: 3, 4
- Starch and sucrose metabolism: 3, 4
- Pyrimidine metabolism: 3, 2
- Folate biosynthesis: 3, 3
- Fructose and mannose metabolism: 3, 2
- Glyoxylate and dicarboxylate metabolism: 3, 2
- Glycine, serine, alanine, and threonine metabolism: 3, 2
- Amino acids and related molecules: 3, 0
- TCA cycle: 2, 3
- Glycerolipid metabolism: 2, 3
- Redox Metabolism: 2, 2
- Butanoate metabolism: 2, 2
- Transport, ABC system: 2, 5
- Riboflavin metabolism: 2, 3
- Energy Metabolism: 2, 1
- Central Metabolism: 2, 4
- Glycine, serine and threonine metabolism: 2, 2
- Galactose metabolism: 2, 1
- Glucan Metabolism: 2, 3
- Laminarine Metabolism: 2, 3
- Biomass and maintenance functions: 2, 3
- Gluconeogenesis: 2, 1
- Benzoate degradation: 1, 0
- Urea cycle and metabolism of amino groups: 1, 1
- Thiamine metabolism: 1, 0
- IMP Biosynthesis: 1, 3
- Cellulose Metabolism: 1, 1
- Alternate Carbon and Nitrogen source, Amines and Polyamines Metabolism: 1, 1
- Phenylacetyl-CoA pathway: 1, 1
- Methane metabolism: 1, 2
- Iron uptake and metabolism: 1, 3
- Photosynthesis: 1, 1
- Glycolysis: 1, 1
- One carbon pool by folate: 1, 0
- Glyoxylate Metabolism: 1, 1
- Glutathione metabolism: 1, 2
- Tyrosine metabolism: 1, 1
- Fatty acid elongation: 1, 5
- Nucleotide Metabolism: 1, 1
- Polyprenyl Metabolism: 1, 1
- Wood Ljungadhl Pathway: 1, 0
- Other: 1, 0
- Other Amino Acid Metabolism: 1, 0
- Nitrite metabolism: 1, 1
- ORN transport: 1, 2
- Phenylalanine metabolism: 1, 4
- Respiration: 1, 1
- Alternate Carbon source: 1, 0
- Nucleotides: 1, 2
- PEP-dependent transporter: 1, 2
- Secondary transporters: 1, 1
- Glycogen and sucrose metabolism: 1, 0
- Oxidoreduction of electron transfer metabolites: 1, 1
- SUCC transport: 1, 1
- Phosphate and sulfur: 1, 1
- Cofactor and Prosthetic Group Metabolism: 1, 6
- Tryptophan metabolism: 1, 1
- UREA CYCLE: 1, 7

Biomass reaction Biomass reaction: 0.000215957 10-Formyltetrahydrofolate + 0.497466 L-Alanine + 0.000215957 S-Adenosyl-L-methionine + 0.286451 L-Arginine + 0.233442 L-Asparagine + 0.233442 L-Aspartate + 52.4155 ATP + 0.00504062 Calcium + 0.00504062 Chloride + 0.000557809 Coenzyme A + 9.68419e-05 Co2+ + 0.129292 CTP + 0.000686609 Cu2+ + 0.0886878 L-Cysteine + 0.0253397 DATP + 0.0261638 DCTP + 0.0261638 DGTP + 0.0253397 DTTP + 0.000215957 Flavin adenine dinucleotide oxidized + 0.00650293 Fe2+ + 0.00756142 Fe3+ + 0.254849 L-Glutamine + 0.254849 L-Glutamate + 0.59329 Glycine + 0.208303 GTP + 47.0666 H2O + 0.0917461 L-Histidine + 0.281354 L-Isoleucine + 0.189029 Potassium + 0.436303 L-Leucine + 0.332324 L-Lysine + 0.148832 L-Methionine + 0.00840103 Magnesium + 0.000215957 5,10-Methylenetetrahydrofolate + 0.000669178 Mn2+ + 9.68419e-05 Menaquinol 8 + 0.00177318 Nicotinamide adenine dinucleotide + 0.000432883 Nicotinamide adenine dinucleotide phosphate + 0.179414 L-Phenylalanine + 0.214074 L-Proline + 0.000215957 Pyridoxal 5'-phosphate + 0.000215957 Riboflavin + 0.208977 L-Serine + 0.004201 Sulfate + 0.000215957 5,6,7,8-Tetrahydrofolate + 0.000215957 Thiamine diphosphate + 0.245675 L-Threonine + 0.0550478 L-Tryptophan + 0.133541 L-Tyrosine + 0.0968419 Undecaprenyl-diphospho-N-acetylmuramoyl-(N-acetylglucosamine)-L-ala-D-glu-meso-2,6-diaminopimeloyl-D-ala-D-ala + 0.139553 UTP + 0.409798 L-Valine + 0.000330231 Zinc => 52.2462 ADP + 52.2462 H+ + 52.242 Phosphate + 0.749462 Diphosphate